One subsystem of Genome-scale model of Yarrowia lipolytica W29 (yhong075-sketch/iyali26_gem), a genome-scale metabolic model of Yarrowia lipolytica: 4 reactions and 4 genes.

reaction | equation | compartment | EC | gene rule | PMID
8-amino-7-oxononanoate synthase | L-alanine + pimeloyl-CoA => CoA + CO2 + 8-amino-7-oxononanoate | cytoplasm | 2.3.1.47 | YALI1_E20766g [YALI1E20766g] | -
dethiobiotin synthase | CO2 + ATP + 7,8-diaminononanoate <=> phosphate + ADP + dethiobiotin | cytoplasm | 6.3.3.3 | COBRAProtein274 [YALIUNK1] | -
biotin synthase | dethiobiotin + polysulphur <=> 2 H+_p+1 + biotin | cytoplasm | 2.8.1.6 | YALI1_D18845g [YALI1D18845g] | -
biotin-[acetyl-CoA-carboxylase] ligase | ATP + biotin => H+_p+1 + diphosphate + biotinyl-5'-AMP | cytoplasm | 6.2.1.11, 6.3.4.10, 6.3.4.11, 6.3.4.9 | YALI1_E35955g [YALI1E35955g] | -

Genes: YALI1_E20766g, YALI1_D18845g, YALI1_E35955g, COBRAProtein274

Subsystem: Biotin metabolism